Generic genome-scale metabolic model of Homo sapiens (QuantitativeBiology/ai-hackathon-humangem): Estrogen metabolism
Organism: Homo sapiens
66 reactions and 65 genes.

- 2 H+ + O2 + testosterone => 19-hydroxytestosterone + H2O in the cytosol. cytochrome P450 (testosterone) (EC 1.14.14.1), encoded by CYP19A1. PMID 34095690. Closed in the default model.
- 19-hydroxytestosterone + 2 H+ + O2 => 19-oxo-testosterone + 2 H2O in the cytosol. cytochrome P450 (19-hydroxytestosterone) (EC 1.14.14.1), encoded by CYP19A1. PMID 34095690. Closed in the default model.
- 19-oxo-testosterone + NADPH + O2 => estradiol-17beta + formate + H2O + NADP+ in the cytosol. cytochrome P450 (19-oxo-testosterone) (EC 1.14.14.1), encoded by CYP19A1. PMID 34095690. MetaNetX MNXR135211. Closed in the default model.
- estrone + H+ + NADPH <=> estradiol-17beta + NADP+ in the cytosol. Estradiol-17beta:NADP+ 17-oxidoreductase (EC 1.1.1.62), encoded by HSD17B6 or HSD17B2 or HSD17B1 or HSD17B7 or HSD17B12 or HSD17B11 or HSD17B8. PMID 19027824. Rhea 24616; KEGG R02353; MetaNetX MNXR191429.
- estradiol-17beta + H+ + NADPH + O2 => 2-hydroxyestradiol-17beta + H2O + NADP+ in the cytosol. unspecific monooxygenase (estradiol-17beta) (EC 1.14.14.1), encoded by CYP3A43 or CYP2D6 or CYP3A5 or CYP2C18 or CYP2E1 or CYP2J2 or CYP19A1 or CYP1B1 or CYP2C9 or CYP2C8 or CYP1A1 or CYP1A2 or CYP4B1 or CYP3A4 or CYP3A7 or CYP2C19 or CYP2S1 or CYP4F11 or CYP4Z1 or CYP4F12 or CYP2B6 or CYP2F1 or CYP2A13 or CYP2A7 or CYP2A6. PMID 9380738. KEGG R03090; MetaNetX MNXR146286.
- 2-hydroxy-3-methoxy-17beta-estradiol + H+ + SAH <=> 2-hydroxyestradiol-17beta + SAM in the cytosol. catechol O-methyltransferase (2-hydroxy-3-methoxy-17beta-estradiol) (EC 2.1.1.6), encoded by COMT or LRRC51. PMID 9380738, 11559542, 9380738, 11559542, 11559542, 9380738, 9380738, 11559542. MetaNetX MNXR188764.
- 2-hydroxyestradiol-17beta + SAM <=> 2-methoxyestradiol-17beta + H+ + SAH in the cytosol. catechol O-methyltransferase (2-hydroxyestradiol-17beta) (EC 2.1.1.6), encoded by COMT or LRRC51. PMID 11559542. Rhea 53088; KEGG R04764; MetaNetX MNXR188782.
- 17beta-estradiol-2,3-semiquinone + 2 H2O <=> 2-hydroxyestradiol-17beta + H+ + H2O2 in the cytosol. peroxidase (17beta-estradiol-2,3-semiquinone) (EC 1.11.1.7, 1.11.1.8, 1.11.2.2), encoded by MPO or TPO or PRDX6 or EPX or LPO.
- estradiol-17beta + H+ + NADPH + O2 => 4-hydroxy-17beta-estradiol + H2O + NADP+ in the cytosol. cytochrome P450 (estradiol-17beta) (EC 1.14.14.55), encoded by CYP3A4. PMID 1449532, 9380738, 9380738, 1449532, 1449532, 9380738, 9380738, 1449532. MetaNetX MNXR102261. Closed in the default model.
- 4-hydroxy-17beta-estradiol + SAM <=> 4-methoxy-17beta-estradiol + H+ + SAH in the cytosol. catechol O-methyltransferase (4-hydroxy-17beta-estradiol) (EC 2.1.1.6), encoded by COMT or LRRC51. PMID 9380738, 11559542, 11559542, 11559542, 11559542, 9380738, 9380738, 9380738.
- 17beta-estradiol-3,4-semiquinone + 2 H2O <=> 4-hydroxy-17beta-estradiol + H2O2 in the cytosol. peroxidase (17beta-estradiol-3,4-semiquinone) (EC 1.11.1.7, 1.11.1.8, 1.11.2.2), encoded by MPO or TPO or PRDX6 or EPX or LPO. MetaNetX MNXR158472.
- 4-androstene-3,17-dione + 2 H+ + O2 => 19-hydroxyandrostenedione + H2O in the cytosol. 19-hydroxyandrostenedione,NADPH-hemoprotein reductase:oxygen 19-oxidoreductase (EC 1.14.14.1), encoded by CYP19A1. PMID 34095690. Rhea 38203; KEGG R04759. Closed in the default model.
- 19-hydroxyandrostenedione + 2 H+ + O2 => 19-oxoandrostenedione + 2 H2O in the cytosol. cytochrome P450 (19-hydroxyandrostenedione) (EC 1.14.14.1), encoded by CYP19A1. PMID 34095690. Closed in the default model.
- 19-oxoandrostenedione + NADPH + O2 => estrone + formate + H2O + NADP+ in the cytosol. cytochrome P450 (19-oxoandrostenedione) (EC 1.14.14.1), encoded by CYP19A1. PMID 34095690. Rhea 38207; KEGG R02351; MetaNetX MNXR134312. Closed in the default model.
- estrone + PAPS => estrone 3-sulfate + H+ + PAP in the cytosol. 3'-Phosphoadenylylsulfate:estrone 3-sulfotransferase (EC 2.8.2.4), encoded by SULT1E1 or SULT1A1 or SULT1A3. Rhea 15973; KEGG R02350; MetaNetX MNXR190966.
- estrone 3-sulfate + H2O => estrone + H+ + sulfate in the cytosol. Estrone 3-sulfate sulfohydrolase (EC 3.1.6.1, 3.1.6.2), encoded by STS. PMID 37951289. Rhea 31056, 31055; KEGG R03980; MetaNetX MNXR104606.
- estrone + H+ + NADPH + O2 => 4-hydroxyestrone + H2O + NADP+ in the cytosol. cytochrome P450 (estrone) (EC 1.14.14.55), encoded by CYP3A4. PMID 9380738, 1449532, 9380738, 9380738, 9380738, 1449532, 1449532, 1449532. MetaNetX MNXR103522. Closed in the default model.
- 4-hydroxyestrone + SAM <=> 4-methoxyestrone + H+ + SAH in the cytosol. catechol O-methyltransferase (4-hydroxyestrone) (EC 2.1.1.6), encoded by COMT or LRRC51. PMID 9380738, 11559542, 11559542, 11559542, 9380738, 11559542, 9380738, 9380738. MetaNetX MNXR103526.
- 4-hydroxyestrone + H+ + H2O2 <=> estrone-3,4-semiquinone + 2 H2O in the cytosol. peroxidase (4-hydroxyestrone) (EC 1.11.1.7, 1.11.1.8, 1.11.2.2), encoded by MPO or TPO or PRDX6 or EPX or LPO.
- estrone-3,4-semiquinone + O2 => estrone-3,4-quinone + H+ + O2- in the cytosol. estrone-3,4-semiquinone to estrone-3,4-quinone conversion, no gene assigned. PMID 9380738, 9380738, 9380738. MetaNetX MNXR103533.
- 4-hydroxyestrone-2-S-glutathione <=> estrone-3,4-quinone + GSH in the cytosol. glutathione transferase (4-hydroxyestrone-2-S-glutathione) (EC 2.5.1.18), encoded by MGST1 or GSTO2 or GSTP1 or MGST2 or GSTZ1 or GSTT2B or GSTM1 or GSTM5 or GSTM3 or MGST3 or GSTO1 or HPGDS or GSTM4 or GSTA4 or GSTA3 or GSTA5 or GSTK1 or GSTM2 or GSTA1 or GSTA2. PMID 9380738, 12119004, 12119004, 12119004, 9380738, 12119004, 9380738, 9380738. MetaNetX MNXR103550.
- 2-hydroxyestrone-1-S-glutathione <=> estrone-2,3-quinone + GSH in the cytosol. glutathione transferase (2-hydroxyestrone-1-S-glutathione) (EC 2.5.1.18), encoded by MGST1 or GSTO2 or GSTP1 or MGST2 or GSTZ1 or GSTT2B or GSTM1 or GSTM5 or GSTM3 or MGST3 or GSTO1 or HPGDS or GSTM4 or GSTA4 or GSTA3 or GSTA5 or GSTK1 or GSTM2 or GSTA1 or GSTA2. PMID 9380738, 12119004, 12119004, 12119004, 12119004, 9380738, 9380738, 9380738. MetaNetX MNXR103548.
- 2-hydroxyestrone-4-S-glutathione <=> estrone-2,3-quinone + GSH in the cytosol. glutathione transferase (2-hydroxyestrone-4-S-glutathione) (EC 2.5.1.18), encoded by MGST1 or GSTO2 or GSTP1 or MGST2 or GSTZ1 or GSTT2B or GSTM1 or GSTM5 or GSTM3 or MGST3 or GSTO1 or HPGDS or GSTM4 or GSTA4 or GSTA3 or GSTA5 or GSTK1 or GSTM2 or GSTA1 or GSTA2. PMID 9380738. MetaNetX MNXR103651.
- 17beta-estradiol-3,4-quinone + GSH <=> 4-hydroxy-17beta-estradiol-2-S-glutathione in the cytosol. glutathione transferase (17beta-estradiol-3,4-quinone) (EC 2.5.1.18), encoded by MGST1 or GSTO2 or GSTP1 or MGST2 or GSTZ1 or GSTT2B or GSTM1 or GSTM5 or GSTM3 or MGST3 or GSTO1 or HPGDS or GSTM4 or GSTA4 or GSTA3 or GSTA5 or GSTK1 or GSTM2 or GSTA1 or GSTA2. PMID 12119004, 9380738, 9380738, 12119004, 9380738, 12119004, 9380738, 12119004. MetaNetX MNXR103549.
- 17beta-estradiol-2,3-quinone + GSH <=> 2-hydroxy-17beta-estradiol-4-S-glutathione in the cytosol. glutathione transferase (17beta-estradiol-2,3-quinone) (EC 2.5.1.18), encoded by MGST1 or GSTO2 or GSTP1 or MGST2 or GSTZ1 or GSTT2B or GSTM1 or GSTM5 or GSTM3 or MGST3 or GSTO1 or HPGDS or GSTM4 or GSTA4 or GSTA3 or GSTA5 or GSTK1 or GSTM2 or GSTA1 or GSTA2. PMID 9705753. MetaNetX MNXR103529.
- 17beta-estradiol-2,3-quinone + GSH <=> 2-hydroxy-17beta-estradiol-1-S-glutathione in the cytosol. glutathione transferase (17beta-estradiol-2,3-quinone) (EC 2.5.1.18), encoded by MGST1 or GSTO2 or GSTP1 or MGST2 or GSTZ1 or GSTT2B or GSTM1 or GSTM5 or GSTM3 or MGST3 or GSTO1 or HPGDS or GSTM4 or GSTA4 or GSTA3 or GSTA5 or GSTK1 or GSTM2 or GSTA1 or GSTA2. PMID 9380738. MetaNetX MNXR103650.
- estrone + H+ + NADPH + O2 => 16alpha-hydroxyestrone + H2O + NADP+ in the cytosol. unspecific monooxygenase (estrone) (EC 1.14.14.1), encoded by CYP3A43 or CYP2D6 or CYP3A5 or CYP2E1 or CYP2J2 or CYP19A1 or CYP1B1 or CYP2C9 or CYP2C8 or CYP1A1 or CYP1A2 or CYP4B1 or CYP2U1 or CYP3A4 or CYP3A7 or CYP2C19 or CYP2S1 or CYP4F11 or CYP4F8 or CYP2B6 or CYP2F1 or CYP2A13 or CYP2A7 or CYP2A6. PMID 12038704, 10337002. KEGG R02356; MetaNetX MNXR103638.
- estrone + H+ + NADPH + O2 => 2-hydroxyestrone + H2O + NADP+ in the cytosol. cytochrome P450 (estrone) (EC 1.14.14.55), encoded by CYP3A4. PMID 9380738, 1449532, 9380738, 1449532, 9380738, 1449532, 9380738, 1449532. KEGG R02355; MetaNetX MNXR103523. Closed in the default model.
- 2-hydroxyestrone + SAM <=> 2-methoxyestrone + H+ + SAH in the cytosol. S-adenosyl-L-methionine:2-Hydroxyestrone O-methyltransferase (EC 2.1.1.6), encoded by COMT or LRRC51. PMID 11559542, 9380738, 11559542, 9380738, 9380738, 11559542, 11559542, 9380738. Rhea 53100; KEGG R04762; MetaNetX MNXR188768.
- 2-hydroxy-3-methoxyestrone + H+ + SAH <=> 2-hydroxyestrone + SAM in the cytosol. catechol O-methyltransferase (2-hydroxy-3-methoxyestrone) (EC 2.1.1.6), encoded by COMT or LRRC51. PMID 9380738, 9380738, 11559542, 11559542, 9380738, 9380738, 11559542, 11559542. MetaNetX MNXR103528.
- 2-hydroxyestrone + H+ + H2O2 <=> estrone-2,3-semiquinone + 2 H2O in the cytosol. peroxidase (2-hydroxyestrone) (EC 1.11.1.7, 1.11.1.8, 1.11.2.2), encoded by MPO or TPO or PRDX6 or EPX or LPO.
- estrone-2,3-semiquinone + O2 => estrone-2,3-quinone + H+ + O2- in the cytosol. estrone-2,3-semiquinone to estrone-2,3-quinone conversion, no gene assigned. PMID 9380738, 9380738, 9380738. MetaNetX MNXR103532.
- estradiol-17beta + H+ + NADPH + O2 => 2-hydroxyestradiol-17beta + H2O + NADP+ in the endoplasmic reticulum. unspecific monooxygenase (estradiol-17beta) (EC 1.14.14.1), encoded by CYP3A43 or CYP2D6 or CYP3A5 or CYP2E1 or CYP19A1 or CYP1B1 or CYP2C9 or CYP2C8 or CYP1A1 or CYP1A2 or CYP4B1 or CYP2U1 or CYP3A4 or CYP3A7 or CYP2C19 or CYP2S1 or CYP4F11 or CYP4Z1 or CYP4F12 or CYP4F8 or CYP2B6 or CYP2F1 or CYP2A13 or CYP2A7 or CYP2A6. PMID 9380738. KEGG R03090; MetaNetX MNXR146286.
- estradiol-17beta + H+ + NADPH + O2 => 4-hydroxy-17beta-estradiol + H2O + NADP+ in the endoplasmic reticulum. cytochrome P450 (estradiol-17beta) (EC 1.14.14.55), encoded by CYP3A4. PMID 1449532, 9380738, 9380738, 1449532, 1449532, 9380738, 9380738, 1449532. MetaNetX MNXR102261. Closed in the default model.
- estrone + H+ + NADPH + O2 => 4-hydroxyestrone + H2O + NADP+ in the lysosome. cytochrome P450 (estrone) (EC 1.14.14.55), encoded by CYP3A4. PMID 9380738, 1449532, 9380738, 9380738, 9380738, 1449532, 1449532, 1449532. MetaNetX MNXR103522. Closed in the default model.
- 4-hydroxyestrone + H+ + H2O2 <=> estrone-3,4-semiquinone + 2 H2O in the lysosome. peroxidase (4-hydroxyestrone) (EC 1.11.1.7, 1.11.1.8, 1.11.2.2), encoded by MPO or PRDX6 or EPX or LPO.
- estrone + H+ + NADPH + O2 => 4-hydroxyestrone + H2O + NADP+ in the endoplasmic reticulum. cytochrome P450 (estrone) (EC 1.14.14.55), encoded by CYP3A4. PMID 9380738, 1449532, 9380738, 9380738, 9380738, 1449532, 1449532, 1449532. MetaNetX MNXR103522. Closed in the default model.
- 4-hydroxyestrone + H+ + H2O2 <=> estrone-3,4-semiquinone + 2 H2O in the endoplasmic reticulum. peroxidase (4-hydroxyestrone) (EC 1.11.1.7, 1.11.1.8, 1.11.2.2), encoded by MPO or TPO or PRDX6 or EPX or LPO.
- estrone + H+ + NADPH + O2 => 16alpha-hydroxyestrone + H2O + NADP+ in the endoplasmic reticulum. unspecific monooxygenase (estrone) (EC 1.14.14.1), encoded by CYP3A43 or CYP2D6 or CYP3A5 or CYP2C18 or CYP2E1 or CYP2J2 or CYP19A1 or CYP1B1 or CYP2C9 or CYP2C8 or CYP1A1 or CYP1A2 or CYP4B1 or CYP3A4 or CYP3A7 or CYP2C19 or CYP2S1 or CYP4F11 or CYP4Z1 or CYP2B6 or CYP2F1 or CYP2A13 or CYP2A7 or CYP2A6. PMID 12038704, 10337002. KEGG R02356; MetaNetX MNXR103638.
- estrone + H+ + NADPH + O2 => 2-hydroxyestrone + H2O + NADP+ in the lysosome. cytochrome P450 (estrone) (EC 1.14.14.55), encoded by CYP3A4. PMID 9380738, 1449532, 9380738, 1449532, 9380738, 1449532, 9380738, 1449532. KEGG R02355; MetaNetX MNXR103523. Closed in the default model.
- 2-hydroxyestrone + H+ + H2O2 <=> estrone-2,3-semiquinone + 2 H2O in the lysosome. peroxidase (2-hydroxyestrone) (EC 1.11.1.7, 1.11.1.8, 1.11.2.2), encoded by MPO or TPO or PRDX6 or EPX or LPO.
- estrone + H+ + NADPH + O2 => 2-hydroxyestrone + H2O + NADP+ in the endoplasmic reticulum. cytochrome P450 (estrone) (EC 1.14.14.55), encoded by CYP3A4. PMID 9380738, 1449532, 9380738, 1449532, 9380738, 1449532, 9380738, 1449532. KEGG R02355; MetaNetX MNXR103523. Closed in the default model.
- 2-hydroxyestrone + SAM <=> 2-methoxyestrone + H+ + SAH in the endoplasmic reticulum. S-adenosyl-L-methionine:2-Hydroxyestrone O-methyltransferase (EC 2.1.1.6), encoded by COMT or LRRC51. PMID 11559542, 9380738, 11559542, 9380738, 9380738, 11559542, 11559542, 9380738. Rhea 53100; KEGG R04762; MetaNetX MNXR188768.
- 2-hydroxyestrone + H+ + H2O2 <=> estrone-2,3-semiquinone + 2 H2O in the endoplasmic reticulum. peroxidase (2-hydroxyestrone) (EC 1.11.1.7, 1.11.1.8, 1.11.2.2), encoded by MPO or TPO or PRDX6 or EPX or LPO.
- 2-hydroxyestrone-1-S-glutathione <=> estrone-2,3-quinone + GSH in the mitochondria. glutathione transferase (2-hydroxyestrone-1-S-glutathione) (EC 2.5.1.18), encoded by MGST1 or GSTO2 or GSTP1 or MGST2 or GSTZ1 or GSTT2B or GSTM1 or GSTM5 or GSTM3 or MGST3 or GSTO1 or HPGDS or GSTM4 or GSTA4 or GSTA3 or GSTA5 or GSTK1 or GSTM2 or GSTA1 or GSTA2. PMID 9380738, 12119004, 12119004, 12119004, 12119004, 9380738, 9380738, 9380738. MetaNetX MNXR103548.
- 2-hydroxyestrone-4-S-glutathione <=> estrone-2,3-quinone + GSH in the mitochondria. glutathione transferase (2-hydroxyestrone-4-S-glutathione) (EC 2.5.1.18), encoded by MGST1 or GSTO2 or GSTP1 or MGST2 or GSTZ1 or GSTT2B or GSTM1 or GSTM5 or GSTM3 or MGST3 or GSTO1 or HPGDS or GSTM4 or GSTA4 or GSTA3 or GSTA5 or GSTK1 or GSTM2 or GSTA1 or GSTA2. PMID 9380738. MetaNetX MNXR103651.
- 4-hydroxyestrone-2-S-glutathione <=> estrone-3,4-quinone + GSH in the mitochondria. glutathione transferase (4-hydroxyestrone-2-S-glutathione) (EC 2.5.1.18), encoded by MGST1 or GSTO2 or GSTP1 or MGST2 or GSTZ1 or GSTT2B or GSTM1 or GSTM5 or GSTM3 or MGST3 or GSTO1 or HPGDS or GSTM4 or GSTA4 or GSTA3 or GSTA5 or GSTK1 or GSTM2 or GSTA1 or GSTA2. PMID 9380738, 12119004, 12119004, 12119004, 9380738, 12119004, 9380738, 9380738. MetaNetX MNXR103550.
- 17beta-estradiol-3,4-quinone + GSH <=> 4-hydroxy-17beta-estradiol-2-S-glutathione in the mitochondria. glutathione transferase (17beta-estradiol-3,4-quinone) (EC 2.5.1.18), encoded by MGST1 or GSTO2 or GSTP1 or MGST2 or GSTZ1 or GSTT2B or GSTM1 or GSTM5 or GSTM3 or MGST3 or GSTO1 or HPGDS or GSTM4 or GSTA4 or GSTA3 or GSTA5 or GSTK1 or GSTM2 or GSTA1 or GSTA2. PMID 12119004, 9380738, 9380738, 12119004, 9380738, 12119004, 9380738, 12119004. MetaNetX MNXR103549.
- 17beta-estradiol-2,3-quinone + GSH <=> 2-hydroxy-17beta-estradiol-4-S-glutathione in the mitochondria. glutathione transferase (17beta-estradiol-2,3-quinone) (EC 2.5.1.18), encoded by MGST1 or GSTO2 or GSTP1 or MGST2 or GSTZ1 or GSTT2B or GSTM1 or GSTM5 or GSTM3 or MGST3 or GSTO1 or HPGDS or GSTM4 or GSTA4 or GSTA3 or GSTA5 or GSTK1 or GSTM2 or GSTA1 or GSTA2. PMID 9705753. MetaNetX MNXR103529.
- 17beta-estradiol-2,3-quinone + GSH <=> 2-hydroxy-17beta-estradiol-1-S-glutathione in the mitochondria. glutathione transferase (17beta-estradiol-2,3-quinone) (EC 2.5.1.18), encoded by MGST1 or GSTO2 or GSTP1 or MGST2 or GSTZ1 or GSTT2B or GSTM1 or GSTM5 or GSTM3 or MGST3 or GSTO1 or HPGDS or GSTM4 or GSTA4 or GSTA3 or GSTA5 or GSTK1 or GSTM2 or GSTA1 or GSTA2. PMID 9380738. MetaNetX MNXR103650.
- 2-hydroxyestrone-1-S-glutathione <=> estrone-2,3-quinone + GSH in the endoplasmic reticulum. glutathione transferase (2-hydroxyestrone-1-S-glutathione) (EC 2.5.1.18), encoded by MGST1 or GSTO2 or GSTP1 or MGST2 or GSTZ1 or GSTT2B or GSTM1 or GSTM5 or GSTM3 or MGST3 or GSTO1 or HPGDS or GSTM4 or GSTA4 or GSTA3 or GSTA5 or GSTK1 or GSTM2 or GSTA1 or GSTA2. PMID 9380738, 12119004, 12119004, 12119004, 12119004, 9380738, 9380738, 9380738. MetaNetX MNXR103548.
- 2-hydroxyestrone-4-S-glutathione <=> estrone-2,3-quinone + GSH in the endoplasmic reticulum. glutathione transferase (2-hydroxyestrone-4-S-glutathione) (EC 2.5.1.18), encoded by MGST1 or GSTO2 or GSTP1 or MGST2 or GSTZ1 or GSTT2B or GSTM1 or GSTM5 or GSTM3 or MGST3 or GSTO1 or HPGDS or GSTM4 or GSTA4 or GSTA3 or GSTA5 or GSTK1 or GSTM2 or GSTA1 or GSTA2. PMID 9380738. MetaNetX MNXR103651.
- 4-hydroxyestrone-2-S-glutathione <=> estrone-3,4-quinone + GSH in the endoplasmic reticulum. glutathione transferase (4-hydroxyestrone-2-S-glutathione) (EC 2.5.1.18), encoded by MGST1 or GSTO2 or GSTP1 or MGST2 or GSTZ1 or GSTT2B or GSTM1 or GSTM5 or GSTM3 or MGST3 or GSTO1 or HPGDS or GSTM4 or GSTA4 or GSTA3 or GSTA5 or GSTK1 or GSTM2 or GSTA1 or GSTA2. PMID 9380738, 12119004, 12119004, 12119004, 9380738, 12119004, 9380738, 9380738. MetaNetX MNXR103550.
- 17beta-estradiol-3,4-quinone + GSH <=> 4-hydroxy-17beta-estradiol-2-S-glutathione in the endoplasmic reticulum. glutathione transferase (17beta-estradiol-3,4-quinone) (EC 2.5.1.18), encoded by MGST1 or GSTO2 or GSTP1 or MGST2 or GSTZ1 or GSTT2B or GSTM1 or GSTM5 or GSTM3 or MGST3 or GSTO1 or HPGDS or GSTM4 or GSTA4 or GSTA3 or GSTA5 or GSTK1 or GSTM2 or GSTA1 or GSTA2. PMID 12119004, 9380738, 9380738, 12119004, 9380738, 12119004, 9380738, 12119004. MetaNetX MNXR103549.
- 17beta-estradiol-2,3-quinone + GSH <=> 2-hydroxy-17beta-estradiol-4-S-glutathione in the endoplasmic reticulum. glutathione transferase (17beta-estradiol-2,3-quinone) (EC 2.5.1.18), encoded by MGST1 or GSTO2 or GSTP1 or MGST2 or GSTZ1 or GSTT2B or GSTM1 or GSTM5 or GSTM3 or MGST3 or GSTO1 or HPGDS or GSTM4 or GSTA4 or GSTA3 or GSTA5 or GSTK1 or GSTM2 or GSTA1 or GSTA2. PMID 9705753. MetaNetX MNXR103529.
- 17beta-estradiol-2,3-quinone + GSH <=> 2-hydroxy-17beta-estradiol-1-S-glutathione in the endoplasmic reticulum. glutathione transferase (17beta-estradiol-2,3-quinone) (EC 2.5.1.18), encoded by MGST1 or GSTO2 or GSTP1 or MGST2 or GSTZ1 or GSTT2B or GSTM1 or GSTM5 or GSTM3 or MGST3 or GSTO1 or HPGDS or GSTM4 or GSTA4 or GSTA3 or GSTA5 or GSTK1 or GSTM2 or GSTA1 or GSTA2. PMID 9380738. MetaNetX MNXR103650.
- 2-hydroxyestrone-1-S-glutathione <=> estrone-2,3-quinone + GSH in the peroxisome. glutathione transferase (2-hydroxyestrone-1-S-glutathione) (EC 2.5.1.18), encoded by MGST1 or GSTO2 or GSTP1 or MGST2 or GSTZ1 or GSTT2B or GSTM1 or GSTM5 or GSTM3 or MGST3 or GSTO1 or HPGDS or GSTM4 or GSTA4 or GSTA3 or GSTA5 or GSTK1 or GSTM2 or GSTA1 or GSTA2. PMID 9380738, 12119004, 12119004, 12119004, 12119004, 9380738, 9380738, 9380738. MetaNetX MNXR103548.
- 2-hydroxyestrone-4-S-glutathione <=> estrone-2,3-quinone + GSH in the peroxisome. glutathione transferase (2-hydroxyestrone-4-S-glutathione) (EC 2.5.1.18), encoded by MGST1 or GSTO2 or GSTP1 or MGST2 or GSTZ1 or GSTT2B or GSTM1 or GSTM5 or GSTM3 or MGST3 or GSTO1 or HPGDS or GSTM4 or GSTA4 or GSTA3 or GSTA5 or GSTK1 or GSTM2 or GSTA1 or GSTA2. PMID 9380738. MetaNetX MNXR103651.
- 4-hydroxyestrone-2-S-glutathione <=> estrone-3,4-quinone + GSH in the peroxisome. glutathione transferase (4-hydroxyestrone-2-S-glutathione) (EC 2.5.1.18), encoded by MGST1 or GSTO2 or GSTP1 or MGST2 or GSTZ1 or GSTT2B or GSTM1 or GSTM5 or GSTM3 or MGST3 or GSTO1 or HPGDS or GSTM4 or GSTA4 or GSTA3 or GSTA5 or GSTK1 or GSTM2 or GSTA1 or GSTA2. PMID 9380738, 12119004, 12119004, 12119004, 9380738, 12119004, 9380738, 9380738. MetaNetX MNXR103550.
- 17beta-estradiol-3,4-quinone + GSH <=> 4-hydroxy-17beta-estradiol-2-S-glutathione in the peroxisome. glutathione transferase (17beta-estradiol-3,4-quinone) (EC 2.5.1.18), encoded by MGST1 or GSTO2 or GSTP1 or MGST2 or GSTZ1 or GSTT2B or GSTM1 or GSTM5 or GSTM3 or MGST3 or GSTO1 or HPGDS or GSTM4 or GSTA4 or GSTA3 or GSTA5 or GSTK1 or GSTM2 or GSTA1 or GSTA2. PMID 12119004, 9380738, 9380738, 12119004, 9380738, 12119004, 9380738, 12119004. MetaNetX MNXR103549.
- 17beta-estradiol-2,3-quinone + GSH <=> 2-hydroxy-17beta-estradiol-4-S-glutathione in the peroxisome. glutathione transferase (17beta-estradiol-2,3-quinone) (EC 2.5.1.18), encoded by MGST1 or GSTO2 or GSTP1 or MGST2 or GSTZ1 or GSTT2B or GSTM1 or GSTM5 or GSTM3 or MGST3 or GSTO1 or HPGDS or GSTM4 or GSTA4 or GSTA3 or GSTA5 or GSTK1 or GSTM2 or GSTA1 or GSTA2. PMID 9705753. MetaNetX MNXR103529.
- 17beta-estradiol-2,3-quinone + GSH <=> 2-hydroxy-17beta-estradiol-1-S-glutathione in the peroxisome. glutathione transferase (17beta-estradiol-2,3-quinone) (EC 2.5.1.18), encoded by MGST1 or GSTO2 or GSTP1 or MGST2 or GSTZ1 or GSTT2B or GSTM1 or GSTM5 or GSTM3 or MGST3 or GSTO1 or HPGDS or GSTM4 or GSTA4 or GSTA3 or GSTA5 or GSTK1 or GSTM2 or GSTA1 or GSTA2. PMID 9380738. MetaNetX MNXR103650.
- 17beta-estradiol-3,4-semiquinone + 2 H2O <=> 4-hydroxy-17beta-estradiol + H2O2 in the lysosome. peroxidase (17beta-estradiol-3,4-semiquinone) (EC 1.11.1.7, 1.11.1.8, 1.11.2.2), encoded by MPO or PRDX6 or EPX or LPO. MetaNetX MNXR158472.
- 17beta-estradiol-3,4-semiquinone + O2 => 17beta-estradiol-3,4-quinone + O2- in the cytosol. 17beta-estradiol-3,4-semiquinone to 17beta-estradiol-3,4-quinone conversion, no gene assigned. PMID 9380738, 9380738, 9380738. MetaNetX MNXR103535.
- 17beta-estradiol-2,3-semiquinone + 2 H2O <=> 2-hydroxyestradiol-17beta + H+ + H2O2 in the lysosome. peroxidase (17beta-estradiol-2,3-semiquinone) (EC 1.11.1.7, 1.11.1.8, 1.11.2.2), encoded by MPO or TPO or PRDX6 or EPX or LPO.
- 17beta-estradiol-2,3-semiquinone + O2 => 17beta-estradiol-2,3-quinone + H+ + O2- in the cytosol. 17beta-estradiol-2,3-semiquinone to 17beta-estradiol-2,3-quinone conversion, no gene assigned. PMID 9380738, 9380738, 9380738. MetaNetX MNXR103534.

Genes: CYP19A1, HSD17B6, HSD17B2, HSD17B1, HSD17B7, HSD17B12, HSD17B11, HSD17B8, SULT1E1, SULT1A1, SULT1A3, STS, CYP3A43, CYP2D6, CYP3A5, CYP2C18, CYP2E1, CYP2J2, CYP1B1, CYP2C9, CYP2C8, CYP1A1, CYP1A2, CYP4B1, CYP3A4, CYP3A7, CYP2C19, CYP2S1, CYP4F11, CYP4Z1, CYP4F12, CYP2B6, CYP2F1, CYP2A13, CYP2A7, CYP2A6, CYP2U1, CYP4F8, COMT, LRRC51, MPO, TPO, PRDX6, EPX, LPO, MGST1, GSTO2, GSTP1, MGST2, GSTZ1, GSTT2B, GSTM1, GSTM5, GSTM3, MGST3, GSTO1, HPGDS, GSTM4, GSTA4, GSTA3, GSTA5, GSTK1, GSTM2, GSTA1, GSTA2